One subsystem of BP (cumbof/muODE), a genome-scale metabolic model of an organism or community that the file does not name: 6 reactions and 1 gene.

1. GTP 7,8-8,9-dihydrolase, EC 3.5.4.16
   H2O + GTP => 2 H+ + Formate + 7,8-Dihydroneopterin 3'-triphosphate  (cytosol)
   Genes: ABXX02000001_1_186

2. formamidopyrimidine nucleoside triphosphate amidohydrolase, EC 3.5.4.16
   H2O + Formamidopyrimidine nucleoside triphosphate <=> H+ + Formate + 2,5-Diaminopyrimidine nucleoside triphosphate  (cytosol)
   Genes: ABXX02000001_1_186

3. 2,5-Diaminopyrimidine nucleoside triphosphate mutase, EC 3.5.4.16
   2,5-Diaminopyrimidine nucleoside triphosphate <=> 2,5-Diamino-6-(5'-triphosphoryl-3',4'-trihydroxy-2'-oxopentyl)- amino-4-oxopyrimidine  (cytosol)
   Genes: ABXX02000001_1_186

4. 2-Amino-4-hydroxy-6-(erythro-1,2,3-trihydroxypropyl) dihydropteridine triphosphate hydrolase, EC 3.5.4.16
   2,5-Diamino-6-(5'-triphosphoryl-3',4'-trihydroxy-2'-oxopentyl)- amino-4-oxopyrimidine => H2O + 7,8-Dihydroneopterin 3'-triphosphate  (cytosol)
   Genes: ABXX02000001_1_186

5. GTP 8,9-hydrolase, EC 3.5.4.16
   H2O + GTP => H+ + Formamidopyrimidine nucleoside triphosphate  (cytosol)
   Genes: ABXX02000001_1_186

6. 2-amino-4-hydroxy-6-(D-erythro-1,2,3-trihydroxypropyl)-7,8-dihydropteridine glycolaldehyde-lyase, EC 4.1.2.25
   Dihydroneopterin => Glycolaldehyde + 6-hydroxymethyl dihydropterin  (cytosol)

Subsystem: 6-hydroxymethyl-dihydropterin diphosphate biosynthesis I